Organism: Saccharomyces cerevisiae
Category: Metabolite Pathway / Metabolic

Reactions:
1. Hydrogen Ion + Glycerone phosphate + NADPH => NADP + Glycerol 3-phosphate
2. (2E)-Hexadecenoyl-CoA + Glycerol 3-phosphate => Coenzyme A + 1-palmitoylglycerol 3-phosphate; enzyme: Glycerol-3-phosphate O-acyltransferase (GPT2, SCT1)
3. Palmityl-CoA + 1-palmitoylglycerol 3-phosphate => Coenzyme A + PA(14:1(11Z)/18:0); enzyme: oleoyl-CoA: lysophosphatidate acyltransferase (LOA1, ALE1, TGL4, SLC1, TGL5)
4. Transport: PA(14:1(11Z)/18:0) [Endoplasmic Reticulum] => PA(14:1(11Z)/18:0) [Mitochondrial Outer Membrane]; transporter: ERMES COMPLEX (MMM1, MDM12, MDM10, MDM34)
5. Transport: PA(14:1(11Z)/18:0) [Mitochondrial Outer Membrane] => PA(14:1(11Z)/18:0) [Inner Membrane]; transporter: Ups1/Mdm35p heterodimer (UPS1, MDM35)
6. Cytidine triphosphate + Hydrogen Ion + PA(14:1(11Z)/18:0) => CDP-DG(14:1(11Z)/18:0) + Pyrophosphate; enzyme: Phosphatidate cytidylyltransferase (CDS1, TAM41); EC 2.7.7.41
7. CDP-DG(14:1(11Z)/18:0) + Glycerol 3-phosphate => Cytidine monophosphate + Hydrogen Ion + PGP(14:1(11Z)/18:0); enzyme: CDP-diacylglycerol--glycerol-3-phosphate 3-phosphatidyltransferase (PGS1); EC 2.7.8.5
8. Water + PGP(14:1(11Z)/18:0) => PG(14:1(11Z)/18:0) + Phosphate; enzyme: Phosphatidylglycerophosphatase GEP4, mitochondrial (GEP4); EC 3.1.3.27
9. PG(14:1(11Z)/18:0) + CDP-DG(18:1(11Z)/18:1(11Z)) => Cytidine monophosphate + Hydrogen Ion + CL(14:1(11Z)/18:0/18:1(11Z)/18:1(11Z)); enzyme: Cardiolipin synthase (CMP-forming) (CRD1); EC 2.7.8.41
10. CL(14:1(11Z)/18:0/18:1(11Z)/18:1(11Z)) => CL(14:1(11Z)/18:0/18:1(11Z)/18:1(11Z)) (the change is not specified)
11. CL(14:1(11Z)/18:0/18:1(11Z)/18:1(11Z)) => 1-MLCL(0:0/16:0/16:0/16:0); enzyme: lipase Cldp1 (CENPK1137D_3078)
12. 1-MLCL(0:0/16:0/16:0/16:0) => 2-MLCL(16:0/16:0/16:0/0:0)
13. 2-MLCL(16:0/16:0/16:0/0:0) => 2-MLCL(16:0/16:0/16:0/0:0) (the change is not specified)
14. 2-MLCL(16:0/16:0/16:0/0:0) => CL(14:1(11Z)/18:0/18:1(11Z)/18:1(11Z)); enzyme: transacylase Taz1p (CENPK1137D_1833)

Proteins:
Glycerol-3-phosphate O-acyltransferase 2 (GPT2, P36148); Glycerol-3-phosphate O-acyltransferase 1 (SCT1, P32784); acyl-CoA:lyso-phospholipid acyltransferase (ALE1, Q08548); Probable 1-acyl-sn-glycerol-3-phosphate acyltransferase (SLC1, P33333); Lipase 4 (TGL4, P36165); Lysophosphatidic acid:oleoyl-CoA acyltransferase 1 (LOA1, Q06508); Lipase 5 (TGL5, Q12043); CDP-diacylglycerol--glycerol-3-phosphate 3-phosphatidyltransferase (PGS1, P25578); Phosphatidate cytidylyltransferase, mitochondrial (TAM41, P53230); Phosphatidylglycerophosphatase GEP4, mitochondrial (GEP4, P38812); Protein UPS1, mitochondrial (UPS1, Q05776); Mitochondrial distribution and morphology protein 34 (MDM34, P53083); Phosphatidate cytidylyltransferase (CDS1, P38221); Mitochondrial distribution and morphology protein 35 (MDM35, O60200); Maintenance of mitochondrial morphology protein 1 (MMM1, P41800); Mitochondrial distribution and morphology protein 10 (MDM10, P18409); Mitochondrial distribution and morphology protein 12 (MDM12, Q92328); Cardiolipin synthase (CMP-forming) (CRD1, Q07560); lipase Cldp1 (CENPK1137D_3078, N1P9W4); transacylase Taz1p (CENPK1137D_1833, N1NWI7)

Metabolites:
(2E)-Hexadecenoyl-CoA; 1-MLCL(0:0/16:0/16:0/16:0); 1-palmitoylglycerol 3-phosphate; 2-MLCL(16:0/16:0/16:0/0:0); CDP-DG(14:1(11Z)/18:0); CDP-DG(18:1(11Z)/18:1(11Z)); CL(14:1(11Z)/18:0/18:1(11Z)/18:1(11Z)); Coenzyme A; Cytidine monophosphate; Cytidine triphosphate; Glycerol 3-phosphate; Glycerone phosphate; Hydrogen Ion; NADP; NADPH; PA(14:1(11Z)/18:0); PG(14:1(11Z)/18:0); PGP(14:1(11Z)/18:0); Palmityl-CoA; Phosphate; Pyrophosphate; Water

Description:
The biosynthesis of cardiolipin (CL) begins in the endoplasmic reticulum. Glycerone phosphate interacts with an NADPH resulting in the release of NADP and glycerol 3-phosphate. Glycerol 3-phosphate reacts with glycerol-3-phosphate O-acyltransferase resulting in the release of 1-acyl-sn-glycerol 3-phosphate (lysophosphatidic acid or LysoPA). The resulting compound reacts with an acyl-CoA via lysophosphatidate acyltransferase, resulting in the release of a phosphatidic acid (PA or 1,2-diacyl-sn-glycerol 3-phosphate). Phosphatidic acid is transported to the mitochondrial outer membrane. Once in, it gets transported into the mitochondrial inner membrane. The phosphatidic acid reacts with cytidine triphosphate through a phosphatidate cytidyltransferase resulting in the release of a CDP-diacylglycerol (CDP-DG). The resulting compound reacts with a glycerol 3-phosphate through a CDP-diacylglycerol-glycerol-3-phosphate 3-phosphatidyltransferase resulting in the release of cytidine monophosphate and phosphatidylglycerophosphate (PGP). PGP reacts with phosphatidylglycerophosphatase GEP4 resulting in the release of phosphatidylglycerol (PG). PG reacts with a CDP-DG through a cardiolipin synthase resulting in the release of CL and cytidine monophosphate. Cardiolipin remodelling begins with the removal of an acyl chain to form 1-monolysocardiolipin (1-MLCL) via the lipase Cld1p. This is followed by the enzyme Taz1p transferring an acyl chain from a phospholipid (e.g. phosphatidylcholine) to reform cardiolipin.

References:
PMID 8196651, PMID 7961476, PMID 15210723, PMID 7476212, PMID 8789261, PMID 9169874, PMID 11544256, PMID 8196765, PMID 24374639, PMID 7608137, PMID 1332308, PMID 8972579, PMID 8203164

Pathway: Cardiolipin Biosynthesis CL(14:1(11Z)/18:0/18:1(11Z)/18:1(11Z)) (SMP0009388, PW010246)